One subsystem of Ralstonia_solanacearum_GMI1000_SEED_model (cdanielmachado/carveme_paper), a genome-scale metabolic model of Ralstonia pseudosolanacearum GMI1000: 5 reactions and 3 genes.
The model file names no subsystems; reactions are grouped by the subsystem or pathway that their identifiers have in BiGG, VMH, KEGG or MetaCyc, so a group may be only a fragment of its pathway.

reaction | equation | compartment | EC | gene rule | PMID
sinapoyl aldehyde:NAD oxidoreductase | H2O + NAD + Sinapaldehyde <-> NADH + 2 H+ + Sinapate | cytosol_0 | 1.2.1.68 | RS_RS14530 or hemA | -
sinapoyl aldehyde:NADP oxidoreductase | H2O + NADP + Sinapaldehyde <-> NADPH + 2 H+ + Sinapate | cytosol_0 | 1.2.1.68 | RS_RS14530 or hemA | -
Coniferyl aldehyde:NAD oxidoreductase | H2O + NAD + Ferulaldehyde <-> NADH + 2 H+ + Ferulate | cytosol_0 | 1.2.1.68 | hemA or RS_RS14530 | -
Coniferyl aldehyde:NADP oxidoreductase | H2O + NADP + Ferulaldehyde <-> NADPH + 2 H+ + Ferulate | cytosol_0 | 1.2.1.68 | RS_RS14530 or hemA | -
Caffeoyl CoA quinate O 3 4 dihydroxycinnamoyltransferase | Quinate + Caffeoyl-CoA <-> CoA + Chlorogenate | cytosol_0 | 2.3.1.133, 2.3.1.99, 3.1.2.- | RS_RS24460 | -

Subsystem: Phenylpropanoid biosynthesis